Purine metabolism (De novo) in an organism or community that the file does not name
Subsystem of SRR9275180.asm1 (Gibbons-Lab/2021_microbiome_course_data), a genome-scale metabolic model of an organism or community that the file does not name. It holds 3 reactions and 4 genes.
The model file names no subsystems; reactions are grouped by the subsystem or pathway that their identifiers have in BiGG, VMH, KEGG or MetaCyc, so a group may be only a fragment of its pathway.

1. Phosphoribosylamine---glycine ligase (PPRGL), EC 6.3.4.13
   ATP + Glycine + 5-Phospho-beta-D-ribosylamine ⇌ ADP + N1-(5-Phospho-D-ribosyl)glycinamide + H+ + Phosphate  (cytosol)
   Genes: k141_25_40
   KEGG R04144; MetaNetX MNXR103139

2. Phosphoribosylformylglycinamidine cyclo-ligase (PRFGCL), EC 6.3.3.1
   ATP + 2-(Formamido)-N1-(5-phospho-D-ribosyl)acetamidine → ADP + 5-amino-1-(5-phospho-D-ribosyl)imidazole + Phosphate + H+  (cytosol)
   Genes: k141_25_39
   Rhea 23032, 23033; MetaNetX MNXR138720

3. Phosphoribosylaminoimidazole carboxylase  ATP dependent (AIRC1)
   5-amino-1-(5-phospho-D-ribosyl)imidazole + ATP + CO2 + H2O → 5-amino-1-(5-phospho-D-ribosyl)imidazole-4-carboxylate + ADP + 2 H+ + Phosphate  (cytosol)
   Genes: k141_25_46 and k141_25_47
   MetaNetX MNXR95643